Pentose phosphate pathway in Lactobacillus gasseri (strain ATCC 33323 / DSM 20243)
Subsystem of Path2Models BMID000000141158, a genome-scale metabolic model of Lactobacillus gasseri (strain ATCC 33323 / DSM 20243). It holds 19 reactions and 30 genes.
The model assigns no subsystems; reactions are grouped by the KEGG pathway of their KEGG reaction, so a group may be only a fragment of its pathway. Arrows are two-way because the pipeline did not curate directions.

1. D-fructose-1,6-bisphosphate D-glyceraldehyde-3-phosphate-lyase (glycerone-phosphate-forming) (MNXR2184_i), EC 4.1.2.13
   D-fructofuranose 1,6-bisphosphate(4-) ⇌ D-glyceraldehyde 3-phosphate + glycerone phosphate  (intracellular)
   Genes: LGAS_RS02295 or MetaCyc_GHTY_467_MONOMER

2. D-Xylulose 5-phosphate D-glyceraldehyde-3-phosphate-lyase (adding phosphate; acetyl-phosphate-forming) (MNXR5894_i), EC 4.1.2.22, 4.1.2.9
   H2O + acetyl phosphate(2-) + D-glyceraldehyde 3-phosphate ⇌ D-xylulose 5-phosphate(2-) + phosphate  (intracellular)
   Genes: LGAS_RS02770 or MetaCyc_GHTY_562_MONOMER

3. D-Ribulose-5-phosphate 3-epimerase (MNXR4653_i), EC 5.1.3.1
   D-xylulose 5-phosphate(2-) ⇌ D-ribulose 5-phosphate(2-)  (intracellular)
   Genes: rpe or MetaCyc_GHTY_766_MONOMER

4. D-ribose-5-phosphate aldose-ketose-isomerase (MNXR55894_i), EC 5.3.1.20, 5.3.1.6
   D-ribulose 5-phosphate(2-) ⇌ D-ribose 5-phosphate  (intracellular)
   Genes: rpiA or MetaCyc_GHTY_557_MONOMER or MetaCyc_GHTY_1068_MONOMER

5. ATP:D-ribose-5-phosphate diphosphotransferase (MNXR55861_i), EC 2.7.6.1
   H(+) + AMP + 5-phosphoribosyl diphosphate ⇌ ATP + D-ribose 5-phosphate  (intracellular)
   Genes: LGAS_RS00490 or LGAS_RS01040 or MetaCyc_GHTY_101_MONOMER or MetaCyc_GHTY_212_MONOMER

6. ATP:D-ribose 5-phosphotransferase (MNXR57089_i), EC 2.7.1.15
   H(+) + ADP + D-ribose 5-phosphate ⇌ ATP + beta-D-ribose  (intracellular)
   Genes: rbsK

7. D-Ribose 1,5-phosphomutase (MNXR55844_i), EC 5.4.2.2, 5.4.2.7
   alpha-D-ribose 1-phosphate(2-) ⇌ D-ribose 5-phosphate  (intracellular)
   Genes: LGAS_RS06475

8. 6-phospho-D-gluconate:NADP+ 2-oxidoreductase (decarboxylating) (MNXR2793_i), EC 1.1.1.-, 1.1.1.44
   CO(2) + D-ribulose 5-phosphate(2-) + NADPH ⇌ 6-phosphonatooxy-D-gluconate + NADP(+)  (intracellular)
   Genes: gndA or MetaCyc_GHTY_1892_MONOMER

9. 6-Phospho-D-glucono-1,5-lactone lactonohydrolase (MNXR4190_i), EC 3.1.1.31
   H2O + 6-O-phosphono-D-glucono-1,5-lactone ⇌ H(+) + 6-phosphonatooxy-D-gluconate  (intracellular)
   Genes: LGAS_RS06625 or MetaCyc_GHTY_1349_MONOMER

10. ATP:D-Gluconate 6-phosphotransferase (MNXR2794_i), EC 2.7.1.12
   H(+) + 6-phosphonatooxy-D-gluconate + ADP ⇌ ATP + D-gluconate  (intracellular)
   Genes: LGAS_RS01705 or MetaCyc_GHTY_347_MONOMER

11. D-glucose-6-phosphate:NADP+ 1-oxidoreductase (MNXR2456_i), EC 1.1.1.49
   H(+) + 6-O-phosphono-D-glucono-1,5-lactone + NADPH ⇌ NADP(+) + beta-D-glucose 6-phosphate(2-)  (intracellular)
   Genes: zwf or MetaCyc_GHTY_417_MONOMER

12. alpha-D-Glucose 6-phosphate ketol-isomerase (MNXR6501_i), EC 5.1.3.15, 5.3.1.9
   alpha-D-glucose 6-phosphate(2-) ⇌ beta-D-glucose 6-phosphate(2-)  (intracellular)
   Genes: LGAS_RS06175

13. D-glyceraldehyde 3-phosphate:NADP+ oxidoreductase (MNXR6972_i), EC 1.2.1.9
   H2O + NADP(+) + D-glyceraldehyde 3-phosphate ⇌ 2 H(+) + 3-phospho-D-glycerate + NADPH  (intracellular)
   Genes: MetaCyc_GHTY_1308_MONOMER

14. ATP:D-fructose-6-phosphate 1-phosphotransferase (MNXR39694_i), EC 2.7.1.11
   H(+) + D-fructofuranose 1,6-bisphosphate(4-) + ADP ⇌ ATP + beta-D-fructofuranose 6-phosphate(2-)  (intracellular)
   Genes: pfkA or MetaCyc_GHTY_881_MONOMER

15. alpha-D-Glucose 6-phosphate ketol-isomerase (MNXR35757_i), EC 5.3.1.9
   beta-D-fructofuranose 6-phosphate(2-) ⇌ alpha-D-glucose 6-phosphate(2-)  (intracellular)
   Genes: LGAS_RS06175 or MetaCyc_GHTY_1256_MONOMER

16. D-Fructose-1,6-bisphosphate 1-phosphohydrolase (MNXR39683_i), EC 3.1.3.11
   H2O + D-fructofuranose 1,6-bisphosphate(4-) ⇌ beta-D-fructofuranose 6-phosphate(2-) + phosphate  (intracellular)
   Genes: pfkA or MetaCyc_GHTY_1298_MONOMER

17. ADP:D-fructose-6-phosphate 1-phosphotransferase (MNXR39702_i), EC 2.7.1.146
   H(+) + AMP + D-fructofuranose 1,6-bisphosphate(4-) ⇌ ADP + beta-D-fructofuranose 6-phosphate(2-)  (intracellular)
   Genes: pfkA

18. R02750 (MNXR34453_i), EC 2.7.1.15
   H(+) + 2-deoxy-D-ribofuranose 5-phosphate(2-) + ADP ⇌ ATP + Deoxyribose  (intracellular)
   Genes: rbsK

19. ATP:(R)-glycerate 2-phosphotransferase (MNXR2757_i), EC 2.7.1.165, 2.7.1.31
   H(+) + 2-phospho-D-glycerate + ADP ⇌ D-glycerate + ATP  (intracellular)
   Genes: MetaCyc_GHTY_348_MONOMER

Genes: LGAS_RS02295, MetaCyc_GHTY_467_MONOMER, pfkA, MetaCyc_GHTY_881_MONOMER, LGAS_RS06175, MetaCyc_GHTY_1256_MONOMER, rbsK, LGAS_RS00490, LGAS_RS01040, MetaCyc_GHTY_101_MONOMER, MetaCyc_GHTY_212_MONOMER, rpiA, MetaCyc_GHTY_557_MONOMER, MetaCyc_GHTY_1068_MONOMER, rpe, MetaCyc_GHTY_766_MONOMER, gndA, MetaCyc_GHTY_1892_MONOMER, LGAS_RS06625, MetaCyc_GHTY_1349_MONOMER, zwf, MetaCyc_GHTY_417_MONOMER, LGAS_RS01705, MetaCyc_GHTY_347_MONOMER, LGAS_RS06475, LGAS_RS02770, MetaCyc_GHTY_562_MONOMER, MetaCyc_GHTY_1298_MONOMER, MetaCyc_GHTY_1308_MONOMER, MetaCyc_GHTY_348_MONOMER